One subsystem of Salmonella_typhimurium_LT2_SEED_model (yw595/SEED), a genome-scale metabolic model of Salmonella enterica subsp. enterica serovar Typhimurium str. LT2: 20 reactions and 23 genes.
The model file names no subsystems; reactions are grouped by the subsystem or pathway that their identifiers have in BiGG, VMH, KEGG or MetaCyc, so a group may be only a fragment of its pathway.

1. Phosphoenolpyruvate:D-erythrose-4-phosphate, EC 4.1.2.15
   H2O + Phosphoenolpyruvate + D-Erythrose4-phosphate => Phosphate + H+ + DAHP  (cytosol)
   Genes: (peg.1304) or (peg.728) or (peg.2576 and peg.2578 and peg.2579)

2. 2-Dehydro-3-deoxy-D-arabino-heptonate 7-phosphate phosphate-lyase, EC 4.2.3.4
   DAHP => Phosphate + H+ + 5-Dehydroquinate  (cytosol)
   Genes: peg.3366

3. 3-Dehydroquinate hydro-lyase, EC 4.2.1.10
   5-Dehydroquinate => H2O + 3-Dehydroshikimate  (cytosol)
   Genes: peg.1315

4. Shikimate:NADP+ 5-oxidoreductase, EC 1.1.1.282
   NADP + Shikimate <=> NADPH + H+ + 3-Dehydroshikimate  (cytosol)
   Genes: (peg.1316) or (peg.3732) or (peg.3282)

5. ATP:shikimate 3-phosphotransferase, EC 2.7.1.71
   ATP + Shikimate <=> ADP + 3-phosphoshikimate  (cytosol)
   Genes: (peg.3367) or (peg.374)

6. Phosphoenolpyruvate:3-phosphoshikimate, EC 2.5.1.19
   Phosphoenolpyruvate + 3-phosphoshikimate <=> Phosphate + H+ + 5-O--1-Carboxyvinyl-3-phosphoshikimate  (cytosol)
   Genes: peg.943

7. 5-O-(1-Carboxyvinyl)-3-phosphoshikimate phosphate-lyase, EC 4.2.3.5
   5-O--1-Carboxyvinyl-3-phosphoshikimate => Phosphate + H+ + Chorismate  (cytosol)
   Genes: peg.2307

8. Chorismate pyruvate-lyase (amino-accepting), EC 4.1.3.27
   L-Glutamine + Chorismate => Pyruvate + L-Glutamate + H+ + Anthranilate  (cytosol)
   Genes: peg.1669 and peg.1670

9. N-(5-Phospho-D-ribosyl)anthranilate:pyrophosphate, EC 2.4.2.18
   Anthranilate + PRPP => PPi + N-5-phosphoribosyl-anthranilate  (cytosol)
   Genes: peg.1670

10. N-(5-Phospho-beta-D-ribosyl)anthranilate ketol-isomerase, EC 5.3.1.24
   N-5-phosphoribosyl-anthranilate <=> 1-(2-carboxyphenylamino)-1-deoxyribulose 5-phosphate  (cytosol)
   Genes: peg.1671

11. 1-(2-Carboxyphenylamino)-1-deoxy-D-ribulose-5-phosphate, EC 4.1.1.48
   H+ + 1-(2-carboxyphenylamino)-1-deoxyribulose 5-phosphate => H2O + CO2 + Indoleglycerol phosphate  (cytosol)
   Genes: peg.1671

12. (1S,2R)-1-C-(indol-3-yl)glycerol 3-phosphate, EC 4.2.1.20
   Indoleglycerol phosphate <=> Glyceraldehyde3-phosphate + indol  (cytosol)
   Genes: peg.1672 and peg.1673

13. L-Serine hydro-lyase (adding indoleglycerol-phosphate), EC 4.2.1.122, 4.2.1.20
   L-Serine + indol <=> H2O + L-Tryptophan  (cytosol)
   Genes: peg.1672 and peg.1673

14. Chorismate pyruvatemutase, EC 5.4.99.5
   Chorismate => Prephenate  (cytosol)
   Genes: (peg.2576 and peg.2578) or (peg.1226)

15. Prephenate:NADP+ oxidoreductase(decarboxylating), EC 1.3.1.13
   NADP + Prephenate => NADPH + CO2 + p-hydroxyphenylpyruvate  (cytosol)
   Genes: peg.2578

16. L-Aspartate:2-oxoglutarate aminotransferase, EC 2.6.1.57
   Oxaloacetate + Pretyrosine <=> L-Aspartate + Prephenate  (cytosol)
   Genes: (peg.963) or (peg.4086)

17. Prephenate hydro-lyase (decarboxylating), EC 4.2.1.91
   H+ + Prephenate => H2O + CO2 + Phenylpyruvate  (cytosol)
   Genes: peg.2576

18. Prephenate:NAD+ oxidoreductase(decarboxylating), EC 1.3.1.43
   NAD + Prephenate => NADH + CO2 + p-hydroxyphenylpyruvate  (cytosol)
   Genes: peg.2578

19. Chorismate pyruvate-lyase (amino-accepting), EC 4.1.3.27
   NH3 + Chorismate => H2O + Pyruvate + H+ + Anthranilate  (cytosol)
   Genes: peg.1669 and peg.1670

20. L-Arogenate hydro-lyase (decarboxylating), EC 4.2.1.51
   H+ + Pretyrosine => H2O + CO2 + L-Phenylalanine  (cytosol)
   Genes: AUTOCOMPLETION

Genes: peg.943, peg.3366, peg.1669, peg.1670, peg.1304, peg.728, peg.2576, peg.2578, peg.2579, peg.1672, peg.1673, peg.3367, peg.374, peg.1671, peg.1226, peg.1316, peg.3732, peg.3282, peg.1315, peg.963, peg.4086, peg.2307, AUTOCOMPLETION

Subsystem: Phenylalanine, tyrosine and tryptophan biosynthesis